Histidine metabolism in an organism or community that the file does not name
Subsystem of TBhypo3815 (celawson87/reverseEcology), a genome-scale metabolic model of an organism or community that the file does not name. It holds 6 reactions and 12 genes.
The model file names no subsystems; reactions are grouped by the subsystem or pathway that their identifiers have in BiGG, VMH, KEGG or MetaCyc, so a group may be only a fragment of its pathway.

- H2O + NAD + Imidazole acetaldehyde -> NADH + 2 H+ + 4-Imidazoleacetate in the cytosol. Imidazole acetaldehyde:NAD+ oxidoreductase (EC 1.2.1.3), encoded by TBhypo3815_CDS_2773 or TBhypo3815_CDS_2774 or TBhypo3815_CDS_2657.
- H2O + 4-Imidazolone-5-propanoate -> N-Formimino-L-glutamate in the cytosol. 4-imidazolone-5-propanoate amidohydrolase (EC 3.5.2.7), encoded by TBhypo3815_CDS_3770.
- L-Glutamate + 5-Formiminotetrahydrofolate <-> Tetrahydrofolate + N-Formimino-L-glutamate in the cytosol. 5-Formiminotetrahydrofolate:L-glutamate N-formiminotransferase (EC 2.1.2.5), encoded by TBhypo3815_CDS_3769.
- 2-Oxoglutarate + L-histidinol-phosphate <-> L-Glutamate + imidazole acetol-phosphate in the cytosol. 5-Amino-2-oxopentanoate:2-oxoglutarate aminotransferase (EC 2.6.1.9), encoded by unknown gene and TBhypo3815_CDS_3497.
- 4-Imidazolone-5-propanoate <-> H2O + Urocanate in the cytosol. 4,5-Dihydro-4-oxo-5-imidazolepropanoate hydro-lyase (EC 4.2.1.49), encoded by TBhypo3815_CDS_4429.
- L-Histidine -> NH3 + Urocanate in the cytosol. L-Histidine ammonia-lyase (EC 4.3.1.3), encoded by TBhypo3815_CDS_1863 or TBhypo3815_CDS_4105 or TBhypo3815_CDS_4427 or TBhypo3815_CDS_3771 or TBhypo3815_CDS_4545.

Genes: TBhypo3815_CDS_2773, TBhypo3815_CDS_2774, TBhypo3815_CDS_2657, TBhypo3815_CDS_3770, TBhypo3815_CDS_3497, TBhypo3815_CDS_3769, TBhypo3815_CDS_4429, TBhypo3815_CDS_1863, TBhypo3815_CDS_4105, TBhypo3815_CDS_4427, TBhypo3815_CDS_3771, TBhypo3815_CDS_4545